Starch and sucrose metabolism in Latilactobacillus curvatus
Subsystem of Lactobacillus curvatus strain RI-406 (Tjmoutinho/Lactobacillus), a genome-scale metabolic model of Latilactobacillus curvatus. It holds 8 reactions and 15 genes.
The model file names no subsystems; reactions are grouped by the subsystem or pathway that their identifiers have in BiGG, VMH, KEGG or MetaCyc, so a group may be only a fragment of its pathway.

1. maltose glucohydrolase (rxn00022_c), EC 3.2.1.20
   H2O + Maltose => 2 D-Glucose  (cytosol)
   Genes: 28038__SBML_DOT SBML_DOT__peg_._1122 or (28038__SBML_DOT SBML_DOT__peg_._2028 or 28038__SBML_DOT SBML_DOT__peg_._2029) or (28038__SBML_DOT SBML_DOT__peg_._2006 or 28038__SBML_DOT SBML_DOT__peg_._2036 or 28038__SBML_DOT SBML_DOT__peg_._660 or 28038__SBML_DOT SBML_DOT__peg_._661)

2. alpha,alpha-Trehalose:orthophosphate beta-D-glucosyltransferase (rxn01966_c), EC 2.4.1.64
   Phosphate + TRHL <=> D-Glucose + beta-D-Glucose 1-phosphate  (cytosol)
   Genes: 28038__SBML_DOT SBML_DOT__peg_._1120

3. Maltose:phosphate 1-beta-D-glucosyltransferase (rxn01132_c), EC 2.4.1.8
   Phosphate + Maltose <=> D-Glucose + beta-D-Glucose 1-phosphate  (cytosol)
   Genes: 28038__SBML_DOT SBML_DOT__peg_._1120

4. alpha,alpha-Trehalose-6-phosphate phosphoglucohydrolase (rxn00606_c), EC 3.2.1.122, 3.2.1.93
   H2O + Trehalose 6-phosphate <=> D-Glucose + D-glucose-6-phosphate  (cytosol)
   Genes: 28038__SBML_DOT SBML_DOT__peg_._200

5. beta-D-Glucose 1-phosphate 1,6-phosphomutase (rxn01967_c), EC 5.4.2.6
   beta-D-Glucose 1-phosphate <=> beta-D-Glucose 6-phosphate  (cytosol)
   Genes: 28038__SBML_DOT SBML_DOT__peg_._1119 or 28038__SBML_DOT SBML_DOT__peg_._1119

6. cellobiose glucohydrolase (rxn00020_c), EC 3.2.1.21
   H2O + CELB => 2 beta-D-Glucose  (cytosol)
   Genes: 28038__SBML_DOT SBML_DOT__peg_._230 or 28038__SBML_DOT SBML_DOT__peg_._539 or 28038__SBML_DOT SBML_DOT__peg_._680

7. 3-phospho-D-glyceroyl-phosphate:alpha-D-glucose-1-phosphate 6-phosphotransferase (rxn01215_c), EC 2.7.1.106
   H+ + Glucose-1-phosphate + 1,3-Bisphospho-D-glycerate <=> 3-Phosphoglycerate + alpha-D-glucose-1,6-biphosphate  (cytosol)
   Genes: 28038__SBML_DOT SBML_DOT__peg_._731

8. cellobiose glucohydrolase (rxn00222_c), EC 3.2.1.21, 3.2.1.74
   H2O + CELB => 2 D-Glucose  (cytosol)
   Genes: 28038__SBML_DOT SBML_DOT__peg_._230 or 28038__SBML_DOT SBML_DOT__peg_._539 or 28038__SBML_DOT SBML_DOT__peg_._680